Folate biosynthesis - Bacillus subtilis BSn5
KEGG pathway bsn00790
Organism: Bacillus subtilis BSn5 (Prokaryotes > Bacteria > Bacilli > Bacillus)
Projected from a reference pathway through KEGG orthologs, so not all of it need apply to this organism.
Only part of this genome's gene assignments is listed here.
Class: Metabolism > Metabolism of cofactors and vitamins

Tetrahydrofolate biosynthesis, GTP => THF (module M00126, complete in this genome)
1) GTP => Formamidopyrimidine nucleoside triphosphate. GTP + H2O <=> Formamidopyrimidine nucleoside triphosphate (R00428, EC 3.5.4.16). Catalysed by GTP cyclohydrolase IA: folE (BSn5_01870); GTP cyclohydrolase IB: BSn5_13250.
2) Formamidopyrimidine nucleoside triphosphate => 2,5-Diaminopyrimidine nucleoside triphosphate. Formamidopyrimidine nucleoside triphosphate + H2O <=> 2,5-Diaminopyrimidine nucleoside triphosphate + Formate (R05046, EC 3.5.4.16). Catalysed by GTP cyclohydrolase IA: folE; GTP cyclohydrolase IB: BSn5_13250.
3) 2,5-Diaminopyrimidine nucleoside triphosphate <=> 2,5-Diamino-6-(5'-triphosphoryl-3',4'-trihydroxy-2'-oxopentyl)-amino-4-oxopyrimidine (R05048, EC 3.5.4.16). Catalysed by GTP cyclohydrolase IA: folE; GTP cyclohydrolase IB: BSn5_13250.
4) 2,5-Diamino-6-(5'-triphosphoryl-3',4'-trihydroxy-2'-oxopentyl)-amino-4-oxopyrimidine => 7,8-Dihydroneopterin 3'-triphosphate. 7,8-Dihydroneopterin 3'-triphosphate + H2O <=> 2,5-Diamino-6-(5'-triphosphoryl-3',4'-trihydroxy-2'-oxopentyl)-amino-4-oxopyrimidine (R04639, EC 3.5.4.16). Catalysed by GTP cyclohydrolase IA: folE; GTP cyclohydrolase IB: BSn5_13250.
5) 7,8-Dihydroneopterin 3'-triphosphate => Dihydroneopterin phosphate. Reaction R04638.
6) Dihydroneopterin phosphate => 7,8-Dihydroneopterin. Reaction R04621.
- Alternative to steps 5-6: 7,8-Dihydroneopterin 3'-triphosphate => 7,8-Dihydroneopterin. 7,8-Dihydroneopterin 3'-triphosphate + 3 H2O <=> 7,8-Dihydroneopterin + 3 Orthophosphate (R04620, EC 3.1.3.1). Catalysed by alkaline phosphatase: BSn5_14405, BSn5_16585; alkaline phosphatase D: BSn5_12890.
7) 7,8-Dihydroneopterin => 6-(Hydroxymethyl)-7,8-dihydropterin. 7,8-Dihydroneopterin <=> Glycolaldehyde + 6-(Hydroxymethyl)-7,8-dihydropterin (R03504, EC 4.1.2.25). Catalysed by 7,8-dihydroneopterin aldolase/epimerase/oxygenase: BSn5_11960.
8) 6-(Hydroxymethyl)-7,8-dihydropterin => 6-Hydroxymethyl-7,8-dihydropterin diphosphate. ATP + 6-(Hydroxymethyl)-7,8-dihydropterin <=> AMP + 6-Hydroxymethyl-7,8-dihydropterin diphosphate (R03503, EC 2.7.6.3). Catalysed by 2-amino-4-hydroxy-6-hydroxymethyldihydropteridine diphosphokinase: BSn5_11965.
9) From the product of step 7: 6-(Hydroxymethyl)-7,8-dihydropterin => Dihydropteroate. 6-(Hydroxymethyl)-7,8-dihydropterin + 4-Aminobenzoate <=> Dihydropteroate + H2O (R03066, EC 2.5.1.15). Catalysed by dihydropteroate synthase: BSn5_11955.
10) From the product of step 8: 6-Hydroxymethyl-7,8-dihydropterin diphosphate => Dihydropteroate. 6-Hydroxymethyl-7,8-dihydropterin diphosphate + 4-Aminobenzoate <=> Diphosphate + Dihydropteroate (R03067, EC 2.5.1.15). Catalysed by dihydropteroate synthase: BSn5_11955.
11) Dihydropteroate => Dihydrofolate. ATP + Dihydropteroate + L-Glutamate <=> ADP + Orthophosphate + Dihydrofolate (R02237, EC 6.3.2.12, 6.3.2.17). Catalysed by dihydrofolate synthase / folylpolyglutamate synthase: BSn5_04855.
12) Dihydrofolate <=> Tetrahydrofolate. Tetrahydrofolate + NAD+ <=> Dihydrofolate + NADH + H+ (R00936, EC 1.5.1.3). Catalysed by dihydrofolate reductase: BSn5_01365. Alternatively: Tetrahydrofolate + NADP+ <=> Dihydrofolate + NADPH + H+ (R00939, EC 1.5.1.3). Catalysed by dihydrofolate reductase: BSn5_01365.

PreQ1 biosynthesis, GTP => 7-Aminomethyl-7-deazaguanine (module M00988, complete in this genome)
1) GTP => Formamidopyrimidine nucleoside triphosphate. Reaction R00428 (folE, BSn5_13250), as in step 1 of module M00126.
2) Formamidopyrimidine nucleoside triphosphate => 2,5-Diaminopyrimidine nucleoside triphosphate. Reaction R05046 (folE, BSn5_13250), as in step 2 of module M00126.
3) 2,5-Diaminopyrimidine nucleoside triphosphate => 2,5-Diamino-6-(5'-triphosphoryl-3',4'-trihydroxy-2'-oxopentyl)-amino-4-oxopyrimidine. Reaction R05048 (folE, BSn5_13250), as in step 3 of module M00126.
4) 2,5-Diamino-6-(5'-triphosphoryl-3',4'-trihydroxy-2'-oxopentyl)-amino-4-oxopyrimidine => 7,8-Dihydroneopterin 3'-triphosphate. Reaction R04639 (folE, BSn5_13250), as in step 4 of module M00126.
5) 7,8-Dihydroneopterin 3'-triphosphate => 6-Carboxy-5,6,7,8-tetrahydropterin. 7,8-Dihydroneopterin 3'-triphosphate + H2O <=> 6-Carboxy-5,6,7,8-tetrahydropterin + Acetaldehyde + Triphosphate (R09959, EC 4.1.2.50). Catalysed by 6-pyruvoyltetrahydropterin/6-carboxytetrahydropterin synthase: BSn5_18910.
6) 6-Carboxy-5,6,7,8-tetrahydropterin => 7-Carboxy-7-carbaguanine. 6-Carboxy-5,6,7,8-tetrahydropterin <=> 7-Carboxy-7-carbaguanine + Ammonia (R10002, EC 4.3.99.3). Catalysed by 7-carboxy-7-deazaguanine synthase: BSn5_18915.
7) 7-Carboxy-7-carbaguanine => 7-Cyano-7-carbaguanine. 2 ATP + Ammonia + 7-Carboxy-7-carbaguanine <=> 2 AMP + 2 Diphosphate + 7-Cyano-7-carbaguanine (R09978, EC 6.3.4.20). Catalysed by 7-cyano-7-deazaguanine synthase: BSn5_18905.
8) 7-Cyano-7-carbaguanine => 7-Aminomethyl-7-carbaguanine. 7-Aminomethyl-7-carbaguanine + 2 NADP+ <=> 7-Cyano-7-carbaguanine + 2 NADPH + 2 H+ (R07605, EC 1.7.1.13). Catalysed by 7-cyano-7-deazaguanine reductase: BSn5_18920.

Molybdenum cofactor biosynthesis, GTP => molybdenum cofactor (module M00880, complete in this genome)
1) GTP => (8S)-3',8-Cyclo-7,8-dihydroguanosine 5'-triphosphate. GTP + S-Adenosyl-L-methionine + Reduced acceptor <=> (8S)-3',8-Cyclo-7,8-dihydroguanosine 5'-triphosphate + 5'-Deoxyadenosine + L-Methionine + Acceptor (R09394, EC 4.1.99.22). Catalysed by GTP 3',8-cyclase: moaA (BSn5_09295).
2) (8S)-3',8-Cyclo-7,8-dihydroguanosine 5'-triphosphate => Precursor Z. (8S)-3',8-Cyclo-7,8-dihydroguanosine 5'-triphosphate + H2O <=> Precursor Z + Diphosphate (R11372, EC 4.6.1.17). Catalysed by cyclic pyranopterin monophosphate synthase: moaC (BSn5_14515).
3) Precursor Z => Molybdopterin. Precursor Z + 2 Thiocarboxy-[sulfur-carrier protein] <=> Molybdopterin + 2 Sulfur-carrier protein (R09395, EC 2.8.1.12). Catalysed by molybdopterin synthase catalytic subunit: BSn5_19220.
4) Molybdopterin => Adenylated molybdopterin. ATP + Molybdopterin <=> Diphosphate + Adenylated molybdopterin (R09726, EC 2.7.7.75). Catalysed by molybdopterin adenylyltransferase: BSn5_05570.
5) Adenylated molybdopterin => Molybdoenzyme molybdenum cofactor. Adenylated molybdopterin + Molybdate <=> Molybdoenzyme molybdenum cofactor + AMP + H2O (R09735, EC 2.10.1.1). Catalysed by molybdopterin molybdotransferase: BSn5_19210.

Further reactions
- GTP => 2,5-Diamino-6-(5-phospho-D-ribosylamino)pyrimidin-4(3H)-one. GTP + 4 H2O <=> Formate + 2,5-Diamino-6-(5-phospho-D-ribosylamino)pyrimidin-4(3H)-one + 2 Orthophosphate (R00425, EC 3.5.4.25). Catalysed by 3,4-dihydroxy 2-butanone 4-phosphate synthase / GTP cyclohydrolase II: BSn5_02120.
- 7,8-Dihydroneopterin 3'-triphosphate => 6-Pyruvoyltetrahydropterin. 7,8-Dihydroneopterin 3'-triphosphate <=> 6-Pyruvoyltetrahydropterin + Triphosphate (R04286, EC 4.2.3.12). Catalysed by 6-pyruvoyltetrahydropterin/6-carboxytetrahydropterin synthase: BSn5_18910.
- 7,8-Dihydroneopterin => 7,8-Dihydroxanthopterin. 7,8-Dihydroneopterin + Oxygen <=> 7,8-Dihydroxanthopterin + Formate + Glycolaldehyde (R11037, EC 1.13.11.81). Catalysed by 7,8-dihydroneopterin aldolase/epimerase/oxygenase: BSn5_11960.
- 7,8-Dihydroneopterin <=> 7,8-Dihydromonapterin (R11073, EC 5.1.99.8). Catalysed by 7,8-dihydroneopterin aldolase/epimerase/oxygenase: BSn5_11960.
- Dihydrofolate <=> Folate. Dihydrofolate + NAD+ <=> Folate + NADH + H+ (R02235, EC 1.5.1.3). Catalysed by dihydrofolate reductase: BSn5_01365.
- Folate => Tetrahydrofolate. Tetrahydrofolate + 2 NAD+ <=> Folate + 2 NADH + 2 H+ (R00937, EC 1.5.1.3). Catalysed by dihydrofolate reductase: BSn5_01365.
- Tetrahydrofolate <=> THF-L-glutamate. ATP + Tetrahydrofolate + L-Glutamate <=> ADP + Orthophosphate + THF-L-glutamate (R00942, EC 6.3.2.17). Catalysed by dihydrofolate synthase / folylpolyglutamate synthase: BSn5_04855.
- Folate => Tetrahydrofolate. Tetrahydrofolate + 2 NADP+ <=> Folate + 2 NADPH + 2 H+ (R00940, EC 1.5.1.3). Catalysed by dihydrofolate reductase: BSn5_01365.
- Dihydrofolate <=> Folate. Dihydrofolate + NADP+ <=> Folate + NADPH + H+ (R02236, EC 1.5.1.3). Catalysed by dihydrofolate reductase: BSn5_01365.
- 7,8-Dihydrobiopterin => Tetrahydrobiopterin. Tetrahydrobiopterin + NADP+ <=> 7,8-Dihydrobiopterin + NADPH + H+ (R11765, EC 1.5.1.3). Catalysed by dihydrofolate reductase: BSn5_01365.
- Molybdoenzyme molybdenum cofactor => Guanylyl molybdenum cofactor. Molybdoenzyme molybdenum cofactor + GTP <=> Guanylyl molybdenum cofactor + Diphosphate (R11581, EC 2.7.7.77). Catalysed by molybdenum cofactor guanylyltransferase: BSn5_19200.
- 4-Amino-4-deoxychorismate => 4-Aminobenzoate. 4-Amino-4-deoxychorismate <=> 4-Aminobenzoate + Pyruvate (R05553, EC 4.1.3.38). Catalysed by 4-amino-4-deoxychorismate lyase: BSn5_11950.
- Chorismate => 4-Amino-4-deoxychorismate. Chorismate + 2 L-Glutamine + H2O <=> 4-Amino-4-deoxychorismate + 2 L-Glutamate + Ammonia (R12939, EC 2.6.1.123). Catalysed by 4-amino-4-deoxychorismate synthase (2-amino-4-deoxychorismate-forming) component II: BSn5_11945; 4-amino-4-deoxychorismate synthase (2-amino-4-deoxychorismate-forming) component I: BSn5_11940.
- THF-polyglutamate <=> THF-polyglutamate. ATP + THF-polyglutamate(n) + L-Glutamate <=> ADP + Orthophosphate + THF-polyglutamate(n+1) (R04241, EC 6.3.2.17). Catalysed by dihydrofolate synthase / folylpolyglutamate synthase: BSn5_04855.

Modules complete in this genome
- Tetrahydrofolate biosynthesis, GTP => THF (M00126)
- Molybdenum cofactor biosynthesis, GTP => molybdenum cofactor (M00880)
- PreQ1 biosynthesis, GTP => 7-Aminomethyl-7-deazaguanine (M00988)
